A KEGG organism pathway
Organism: Streptococcus suis D9 (serotype 7) (Prokaryotes > Bacteria > Bacilli > Streptococcus) (part 4 of 4)
Projected from a reference pathway through KEGG orthologs, so not all of it need apply to this organism.

Further reactions:
  HCO3- <=> CO2. HCO3- + H+ <=> CO2 + H2O (R10092, EC 4.2.1.1). Catalysed by carbonic anhydrase: SSUD9_2054.
  Maltose <=> D-Glucose. Amylose + n D-Glucose <=> n Maltose (R05196, EC 2.4.1.25). Catalysed by 4-alpha-glucanotransferase: malM, SSUD9_2137.
  Tetrahydrobiopterin <=> 7,8-Dihydrobiopterin. Tetrahydrobiopterin + NADP+ <=> 7,8-Dihydrobiopterin + NADPH + H+ (R11765, EC 1.5.1.3). Catalysed by dihydrofolate reductase: dyr.
  Propanoate <=> Propanoyl phosphate. ATP + Propanoate <=> ADP + Propanoyl phosphate (R01353, EC 2.7.2.1). Catalysed by acetate kinase: ackA.
  D-Galactosamine 6-phosphate <=> D-Tagatose 6-phosphate. D-Galactosamine 6-phosphate + H2O <=> D-Tagatose 6-phosphate + Ammonia (R08365, EC 3.5.99.-). Catalysed by D-galactosamine 6-phosphate deaminase/isomerase: agaS (SSUD9_0196).
  D-Tagatose 6-phosphate <=> D-Tagatose 1,6-bisphosphate. D-Tagatose 6-phosphate + ATP <=> D-Tagatose 1,6-bisphosphate + ADP (R03236, EC 2.7.1.11, 2.7.1.144). Catalysed by 6-phosphofructokinase 1: pfk; tagatose 6-phosphate kinase: SSUD9_1219.
  D-Tagatose 1,6-bisphosphate <=> D-Glyceraldehyde 3-phosphate. D-Tagatose 1,6-bisphosphate <=> Glycerone phosphate + D-Glyceraldehyde 3-phosphate (R01069, EC 4.1.2.40). Catalysed by tagatose 1,6-diphosphate aldolase: lacD1 (SSUD9_1218), SSUD9_1415.
  D-Tagatose 6-phosphate <=> D-Tagatose 1,6-bisphosphate. CTP + D-Tagatose 6-phosphate <=> CDP + D-Tagatose 1,6-bisphosphate (R03237, EC 2.7.1.11). Catalysed by 6-phosphofructokinase 1: pfk.
  D-Tagatose 6-phosphate <=> D-Tagatose 1,6-bisphosphate. UTP + D-Tagatose 6-phosphate <=> UDP + D-Tagatose 1,6-bisphosphate (R03238, EC 2.7.1.11). Catalysed by 6-phosphofructokinase 1: pfk.
  D-Tagatose 6-phosphate <=> D-Tagatose 1,6-bisphosphate. ITP + D-Tagatose 6-phosphate <=> IDP + D-Tagatose 1,6-bisphosphate (R03239, EC 2.7.1.11). Catalysed by 6-phosphofructokinase 1: pfk.
  myo-Inositol 4-phosphate <=> myo-Inositol. myo-Inositol 4-phosphate + H2O <=> myo-Inositol + Orthophosphate (R01186, EC 3.1.3.25). Catalysed by myo-inositol-1(or 4)-monophosphatase: SSUD9_1279.
  Glycerone <=> Glycerone phosphate. Phosphoenolpyruvate + Glycerone <=> Pyruvate + Glycerone phosphate (R01012, EC 2.7.1.121). Catalysed by phosphoenolpyruvate---glycerone phosphotransferase subunit DhaK: SSUD9_1975; phosphoenolpyruvate---glycerone phosphotransferase subunit DhaL: SSUD9_1976; phosphoenolpyruvate---glycerone phosphotransferase subunit DhaM: SSUD9_1977.
  Glycerone <=> Glycerol. Glycerol + NAD+ <=> Glycerone + NADH + H+ (R01034, EC 1.1.1.6). Catalysed by glycerol dehydrogenase: gldA (SSUD9_0884).
  Putrescine <=> N-Acetylputrescine. Acetyl-CoA + Putrescine <=> CoA + N-Acetylputrescine (R01154, EC 2.3.1.57). Catalysed by diamine N-acetyltransferase: SSUD9_0398, SSUD9_0507.
  3,4-Dihydroxymandelaldehyde <=> 3,4-Dihydroxyphenylethyleneglycol. 3,4-Dihydroxyphenylethyleneglycol + NAD+ <=> 3,4-Dihydroxymandelaldehyde + NADH + H+ (R04880, EC 1.1.1.1). Catalysed by acetaldehyde dehydrogenase / alcohol dehydrogenase: SSUD9_0306; alcohol dehydrogenase, propanol-preferring: adhP.
  3'-Phosphoadenylyl sulfate <=> Adenylyl sulfate. 3'-Phosphoadenylyl sulfate + H2O <=> Adenylyl sulfate + Orthophosphate (R00508, EC 3.1.3.7). Catalysed by bifunctional oligoribonuclease and PAP phosphatase NrnA: SSUD9_1524.
  UDP-L-arabinose <=> UDP-L-arabinofuranose (R09009, EC 5.4.99.9). Catalysed by UDP-galactopyranose mutase: glf.
  Lactose <=> Lactose 6'-phosphate. Protein N(pi)-phospho-L-histidine + Lactose <=> Protein histidine + Lactose 6'-phosphate (R04393, EC 2.7.1.207). Catalysed by lactose PTS system EIIA component: lacF1 (SSUD9_1216); lactose PTS system EIICB component: SSUD9_1215.
  Lactose 6'-phosphate <=> D-Galactose 6-phosphate. Lactose 6'-phosphate + H2O <=> beta-D-Glucose + D-Galactose 6-phosphate (R03256, EC 3.2.1.85). Catalysed by 6-phospho-beta-galactosidase: lacG1 (SSUD9_1214).
  D-Galactose 6-phosphate <=> D-Tagatose 6-phosphate (R03240, EC 5.3.1.26). Catalysed by galactose-6-phosphate isomerase: lacB1 (SSUD9_1220), lacA1 (SSUD9_1221).
  Raffinose <=> Sucrose. Raffinose + H2O <=> D-Galactose + Sucrose (R01103, EC 3.2.1.22). Catalysed by alpha-galactosidase: SSUD9_0177, SSUD9_1551.
  Raffinose <=> Melibiose. Raffinose + H2O <=> Melibiose + D-Fructose (R02410, EC 3.2.1.26). Catalysed by beta-fructofuranosidase: SSUD9_0656, SSUD9_1826.
  Melibiose <=> D-Glucose. Melibiose + H2O <=> D-Galactose + D-Glucose (R01101, EC 3.2.1.22). Catalysed by alpha-galactosidase: SSUD9_0177, SSUD9_1551.
  Stachyose <=> D-Gal alpha 1->6D-Gal alpha 1->6D-Glucose. Stachyose + H2O <=> D-Gal alpha 1->6D-Gal alpha 1->6D-Glucose + D-Fructose (R03635, EC 3.2.1.26). Catalysed by beta-fructofuranosidase: SSUD9_0656, SSUD9_1826.
  D-Gal alpha 1->6D-Gal alpha 1->6D-Glucose <=> D-Galactose. D-Gal alpha 1->6D-Gal alpha 1->6D-Glucose + H2O <=> D-Galactose + Melibiose (R05549, EC 3.2.1.22). Catalysed by alpha-galactosidase: SSUD9_0177, SSUD9_1551.
  Raffinose <=> Stachyose. Stachyose + H2O <=> Raffinose + D-Galactose (R03634, EC 3.2.1.22). Catalysed by alpha-galactosidase: SSUD9_0177, SSUD9_1551.
  sn-Glycerol 3-phosphate <=> Glycerone phosphate. sn-Glycerol 3-phosphate + NAD+ <=> Glycerone phosphate + NADH + H+ (R00842, EC 1.1.1.94). Catalysed by glycerol-3-phosphate dehydrogenase (NAD(P)+): gpsA (SSUD9_2061).
  sn-Glycerol 3-phosphate <=> Glycerone phosphate. sn-Glycerol 3-phosphate + NADP+ <=> Glycerone phosphate + NADPH + H+ (R00844, EC 1.1.1.94). Catalysed by glycerol-3-phosphate dehydrogenase (NAD(P)+): gpsA.
  sn-Glycerol 3-phosphate <=> 1-Acyl-sn-glycerol 3-phosphate. Acyl phosphate + sn-Glycerol 3-phosphate <=> 1-Acyl-sn-glycerol 3-phosphate + Orthophosphate (R12241, EC 2.3.1.275). Catalysed by acyl phosphate:glycerol-3-phosphate acyltransferase: SSUD9_0913.
  1,2-Diacyl-sn-glycerol <=> Phosphatidate. ATP + 1,2-Diacyl-sn-glycerol <=> ADP + Phosphatidate (R02240, EC 2.7.1.107). Catalysed by diacylglycerol kinase (ATP): yegS (SSUD9_1342).
  Diglucosyldiacylglycerol <=> Glycerophosphoglycoglycerolipid. Phosphatidylglycerol + Diglucosyldiacylglycerol <=> 1,2-Diacyl-sn-glycerol + Glycerophosphoglycoglycerolipid (R05081, EC 2.7.8.20). Catalysed by lipoteichoic acid synthase: SSUD9_0723.
  1,2-Diacyl-sn-glycerol <=> 1,2-Diacyl-3-alpha-D-glucosyl-sn-glycerol. UDP-glucose + 1,2-Diacyl-sn-glycerol <=> UDP + 1,2-Diacyl-3-alpha-D-glucosyl-sn-glycerol (R10850, EC 2.4.1.337). Catalysed by 1,2-diacylglycerol 3-alpha-glucosyltransferase: SSUD9_0619.
  1,2-Diacyl-3-alpha-D-glucosyl-sn-glycerol <=> alpha-Kojibiosyldiacylglycerol. UDP-glucose + 1,2-Diacyl-3-alpha-D-glucosyl-sn-glycerol <=> UDP + alpha-Kojibiosyldiacylglycerol (R05164, EC 2.4.1.208). Catalysed by 1,2-diacylglycerol-3-alpha-glucose alpha-1,2-glucosyltransferase: SSUD9_0618.
  alpha-Kojibiosyldiacylglycerol <=> Glycerophosphoglycoglycerolipid. Phosphatidylglycerol + alpha-Kojibiosyldiacylglycerol <=> 1,2-Diacyl-sn-glycerol + Glycerophosphoglycoglycerolipid (R10849, EC 2.7.8.20). Catalysed by lipoteichoic acid synthase: SSUD9_0723.
  N-Acetyl-D-glucosamine 6-phosphate <=> D-Glucosamine 6-phosphate. N-Acetyl-D-glucosamine 6-phosphate + H2O <=> D-Glucosamine 6-phosphate + Acetate (R02059, EC 3.5.1.25). Catalysed by N-acetylglucosamine-6-phosphate deacetylase: SSUD9_1416.
  N-Acetyl-D-glucosamine 6-phosphate <=> N-Acetyl-D-mannosamine 6-phosphate (R02087, EC 5.1.3.9). Catalysed by N-acylglucosamine-6-phosphate 2-epimerase: SSUD9_0582.
  Lactosylceramide <=> Globotriaosylceramide. H2O + Globotriaosylceramide <=> D-Galactose + Lactosylceramide (R05961, EC 3.2.1.22). Catalysed by alpha-galactosidase: SSUD9_0177, SSUD9_1551.
  Globotriaosylceramide <=> Globoside. H2O + Globoside <=> N-Acetyl-D-galactosamine + Globotriaosylceramide (R05963, EC 3.2.1.52). Catalysed by hexosaminidase: SSUD9_0794.
  GM3 <=> GM2. GM2 + H2O <=> GM3 + N-Acetyl-D-galactosamine (R06004, EC 3.2.1.52). Catalysed by hexosaminidase: SSUD9_0794.
  CDP-diacylglycerol <=> Phosphatidylglycerophosphate. CDP-diacylglycerol + sn-Glycerol 3-phosphate <=> CMP + Phosphatidylglycerophosphate (R01801, EC 2.7.8.5). Catalysed by CDP-diacylglycerol---glycerol-3-phosphate 3-phosphatidyltransferase: SSUD9_2171.
  Phosphatidylglycerophosphate <=> Phosphatidylglycerol. Phosphatidylglycerophosphate + H2O <=> Phosphatidylglycerol + Orthophosphate (R02029, EC 3.1.3.27). Catalysed by phosphatidylglycerophosphatase: SSUD9_0393.
  Cardiolipin <=> Phosphatidylglycerol. 2 Phosphatidylglycerol <=> Cardiolipin + Glycerol (R07390, EC 2.7.8.-). Catalysed by cardiolipin synthase A/B: SSUD9_0682.
  D-Glucose 6-phosphate <=> D-Glucose. ATP + D-Glucose <=> ADP + D-Glucose 6-phosphate (R00299, EC 2.7.1.2). Catalysed by glucokinase: glkA1.
  D-Glucose 6-phosphate <=> D-Fructose 6-phosphate (R00771, EC 5.3.1.9). Catalysed by glucose-6-phosphate isomerase: pgi.
  Lactosylceramide sulfate <=> Gangliotriaosylceramide-II3 sulfate. Gangliotriaosylceramide-II3 sulfate + H2O <=> Lactosylceramide sulfate + N-Acetyl-D-galactosamine (R12963, EC 3.2.1.52). Catalysed by hexosaminidase: SSUD9_0794.
  Glutathione disulfide <=> Glutathione. 2 Glutathione + NADP+ <=> Glutathione disulfide + NADPH + H+ (R00115, EC 1.8.1.7). Catalysed by glutathione reductase (NADPH): gor (SSUD9_0535).
  Glutathione disulfide <=> Glutathione. Hydrogen peroxide + 2 Glutathione <=> Glutathione disulfide + 2 H2O (R00274, EC 1.11.1.9). Catalysed by glutathione peroxidase: SSUD9_0814.
  L-Fucose <=> L-Fuculose (R03163, EC 5.3.1.25, 5.3.1.3). Catalysed by L-fucose/D-arabinose isomerase: SSUD9_1194.
  L-Fuculose 1-phosphate <=> Glycerone phosphate. L-Fuculose 1-phosphate <=> Glycerone phosphate + (S)-Lactaldehyde (R02262, EC 4.1.2.17). Catalysed by L-fuculose-phosphate aldolase: SSUD9_1204.
  4-Hydroxy-2-oxoglutarate <=> Glyoxylate. 4-Hydroxy-2-oxoglutarate <=> Pyruvate + Glyoxylate (R00470, EC 4.1.3.42). Catalysed by 2-dehydro-3-deoxyphosphogluconate aldolase / (4S)-4-hydroxy-2-oxoglutarate aldolase: SSUD9_1325, SSUD9_1378.
  L-Asparagine <=> L-Aspartate. ATP + L-Aspartate + Ammonia <=> AMP + Diphosphate + L-Asparagine (R00483, EC 6.3.1.1). Catalysed by aspartate--ammonia ligase: SSUD9_0485.
  L-Asparagine <=> L-Aspartate. L-Asparagine + H2O <=> L-Aspartate + Ammonia (R00485, EC 3.5.1.1). Catalysed by L-asparaginase: asnB (SSUD9_0372).
  ITP <=> IMP. ITP + H2O <=> IMP + Diphosphate (R00720, EC 3.6.1.66). Catalysed by XTP/dITP diphosphohydrolase: SSUD9_1714.
  ITP <=> IDP. ATP + IDP <=> ADP + ITP (R00722, EC 2.7.4.6). Catalysed by nucleoside-diphosphate kinase: ndk.
  Ethanol <=> Acetaldehyde. Ethanol + NAD+ <=> Acetaldehyde + NADH + H+ (R00754, EC 1.1.1.1). Catalysed by acetaldehyde dehydrogenase / alcohol dehydrogenase: SSUD9_0306; alcohol dehydrogenase, propanol-preferring: adhP.
  ADP-ribose <=> D-Ribose 5-phosphate. ADP-ribose + H2O <=> AMP + D-Ribose 5-phosphate (R01054, EC 3.6.1.13, 3.6.1.-). Catalysed by ADP-ribose diphosphatase: SSUD9_1578.
  Butanal <=> Butanoyl-CoA. Butanal + CoA + NAD+ <=> Butanoyl-CoA + NADH + H+ (R01172, EC 1.2.1.10). Catalysed by acetaldehyde dehydrogenase / alcohol dehydrogenase: SSUD9_0306.
  L-Asparagine <=> 2-Oxosuccinamate. L-Asparagine + 2-Oxo acid <=> 2-Oxosuccinamate + L-Amino acid (R01346, EC 2.6.1.14). Catalysed by asparagine---oxo-acid transaminase: aspC (SSUD9_0776).
  Deoxycytidine <=> dCMP. dCMP + H2O <=> Deoxycytidine + Orthophosphate (R01664, EC 3.1.3.5). Catalysed by 5'-nucleotidase: SSUD9_1529; 2',3'-cyclic-nucleotide 2'-phosphodiesterase / 3'-nucleotidase / 5'-nucleotidase: sntC; 5'-nucleotidase / UDP-sugar diphosphatase: SSUD9_2121.
  (R)-S-Lactoylglutathione <=> (R)-Lactate. (R)-S-Lactoylglutathione + H2O <=> Glutathione + (R)-Lactate (R01736, EC 3.1.2.6). Catalysed by hydroxyacylglutathione hydrolase: SSUD9_0731.
  O-Acetyl-L-homoserine <=> L-Homoserine. Acetyl-CoA + L-Homoserine <=> CoA + O-Acetyl-L-homoserine (R01776, EC 2.3.1.31). Catalysed by homoserine O-succinyltransferase/O-acetyltransferase: SSUD9_0686.
  O-Acetyl-L-homoserine <=> L-Homocysteine. O-Acetyl-L-homoserine + Thiosulfate + Thioredoxin + H+ <=> L-Homocysteine + Sulfite + Thioredoxin disulfide + Acetate (R02026). Catalysed by cystathionine gamma-synthase: SSUD9_1554.
  (S)-Lactaldehyde <=> Methylglyoxal. (S)-Lactaldehyde + NAD+ <=> Methylglyoxal + NADH + H+ (R10715, EC 1.1.1.6). Catalysed by glycerol dehydrogenase: gldA.
  Nicotinamide-beta-riboside <=> Nicotinamide. Nicotinamide-beta-riboside + Orthophosphate <=> Nicotinamide + alpha-D-Ribose 1-phosphate (R02294, EC 2.4.2.1). Catalysed by purine-nucleoside phosphorylase: SSUD9_1457; purine-nucleoside phosphorylase: deoD.
  Nicotinamide-beta-riboside <=> Nicotinamide D-ribonucleotide. Nicotinamide D-ribonucleotide + H2O <=> Nicotinamide-beta-riboside + Orthophosphate (R02323, EC 3.1.3.5). Catalysed by 5'-nucleotidase: SSUD9_1529; 2',3'-cyclic-nucleotide 2'-phosphodiesterase / 3'-nucleotidase / 5'-nucleotidase: sntC; 5'-nucleotidase / UDP-sugar diphosphatase: SSUD9_2121.
  Nicotinamide D-ribonucleotide <=> NAD+. ATP + Nicotinamide D-ribonucleotide <=> Diphosphate + NAD+ (R00137, EC 2.7.7.18). Catalysed by nicotinate-nucleotide adenylyltransferase: SSUD9_0396.
  L-Rhamnulose <=> L-Rhamnulose 1-phosphate. ATP + L-Rhamnulose <=> ADP + L-Rhamnulose 1-phosphate (R03014, EC 2.7.1.5). Catalysed by rhamnulokinase: SSUD9_1205.
  Deoxycytidine <=> Deoxyuridine. Deoxycytidine + H2O <=> Deoxyuridine + Ammonia (R02485, EC 3.5.4.5). Catalysed by cytidine deaminase: SSUD9_1259, SSUD9_1395.
  Deoxyuridine <=> dUMP. ATP + Deoxyuridine <=> ADP + dUMP (R02099, EC 2.7.1.21). Catalysed by thymidine kinase: tdk.
  Deoxyuridine <=> dUMP. dUMP + H2O <=> Deoxyuridine + Orthophosphate (R02102, EC 3.1.3.5). Catalysed by 5'-nucleotidase: SSUD9_1529; 2',3'-cyclic-nucleotide 2'-phosphodiesterase / 3'-nucleotidase / 5'-nucleotidase: sntC; 5'-nucleotidase / UDP-sugar diphosphatase: SSUD9_2121.
  Deoxyuridine <=> Uracil. Deoxyuridine + Orthophosphate <=> Uracil + 2-Deoxy-D-ribose 1-phosphate (R02484, EC 2.4.2.2, 2.4.2.1). Catalysed by pyrimidine-nucleoside phosphorylase: deoA; purine-nucleoside phosphorylase: SSUD9_1457; purine-nucleoside phosphorylase: deoD.
  (R)-S-Lactoylglutathione <=> Methylglyoxal. (R)-S-Lactoylglutathione <=> Glutathione + Methylglyoxal (R02530, EC 4.4.1.5). Catalysed by lactoylglutathione lyase: SSUD9_0650, gloA (SSUD9_1647), SSUD9_1854.
  beta-D-Fructose 6-phosphate <=> alpha-D-Glucose 6-phosphate. alpha-D-Glucose 6-phosphate <=> beta-D-Fructose 6-phosphate (R02740, EC 5.3.1.9). Catalysed by glucose-6-phosphate isomerase: pgi.
  2-Deoxy-D-ribose 1-phosphate <=> 2-Deoxy-D-ribose 5-phosphate (R02749, EC 5.4.2.7). Catalysed by phosphopentomutase: deoB.
  2-Deoxy-D-ribose 5-phosphate <=> D-Glyceraldehyde 3-phosphate. 2-Deoxy-D-ribose 5-phosphate <=> D-Glyceraldehyde 3-phosphate + Acetaldehyde (R01066, EC 4.1.2.4). Catalysed by deoxyribose-phosphate aldolase: deoC (SSUD9_1260).
  3-Oxoacyl-[acyl-carrier protein] <=> (3R)-3-Hydroxyacyl-[acyl-carrier protein]. (3R)-3-Hydroxyacyl-[acyl-carrier protein] + NADP+ <=> 3-Oxoacyl-[acyl-carrier protein] + NADPH + H+ (R02767, EC 1.1.1.100). Catalysed by 3-oxoacyl-[acyl-carrier protein] reductase: SSUD9_1582, fabG.
  (3R)-3-Hydroxyacyl-[acyl-carrier protein] <=> trans-2,3-Dehydroacyl-[acyl-carrier protein]. (3R)-3-Hydroxyacyl-[acyl-carrier protein] <=> trans-2,3-Dehydroacyl-[acyl-carrier protein] + H2O (R10208, EC 4.2.1.59). Catalysed by 3-hydroxyacyl-[acyl-carrier-protein] dehydratase: SSUD9_1806.
  UDP-N-acetylmuramoyl-L-alanine <=> UDP-N-acetylmuramoyl-L-alanyl-D-glutamate. ATP + UDP-N-acetylmuramoyl-L-alanine + D-Glutamate <=> ADP + Orthophosphate + UDP-N-acetylmuramoyl-L-alanyl-D-glutamate (R02783, EC 6.3.2.9). Catalysed by UDP-N-acetylmuramoylalanine--D-glutamate ligase: murD (SSUD9_0497).
  UDP-N-acetylmuramoyl-L-alanyl-gamma-D-glutamyl-L-lysine <=> UDPMurNAc(oyl-L-Ala-D-gamma-Glu-L-Lys-D-Ala-D-Ala). ATP + UDP-N-acetylmuramoyl-L-alanyl-gamma-D-glutamyl-L-lysine + D-Alanyl-D-alanine <=> ADP + Orthophosphate + UDPMurNAc(oyl-L-Ala-D-gamma-Glu-L-Lys-D-Ala-D-Ala) (R04573, EC 6.3.2.10). Catalysed by UDP-N-acetylmuramoyl-tripeptide--D-alanyl-D-alanine ligase: SSUD9_0642.
  UDPMurNAc(oyl-L-Ala-D-gamma-Glu-L-Lys-D-Ala-D-Ala) <=> MurAc(oyl-L-Ala-D-gamma-Glu-L-Lys-D-Ala-D-Ala)-diphospho-undecaprenol. UDPMurNAc(oyl-L-Ala-D-gamma-Glu-L-Lys-D-Ala-D-Ala) + di-trans,poly-cis-Undecaprenyl phosphate <=> UMP + MurAc(oyl-L-Ala-D-gamma-Glu-L-Lys-D-Ala-D-Ala)-diphospho-undecaprenol (R05629, EC 2.7.8.13). Catalysed by phospho-N-acetylmuramoyl-pentapeptide-transferase: mraY.
  MurAc(oyl-L-Ala-D-gamma-Glu-L-Lys-D-Ala-D-Ala)-diphospho-undecaprenol <=> Undecaprenyl-diphospho-N-acetylmuramoyl-(N-acetylglucosamine)-L-alanyl-gamma-D-glutamyl-L-lysyl-D-alanyl-D-alanine. MurAc(oyl-L-Ala-D-gamma-Glu-L-Lys-D-Ala-D-Ala)-diphospho-undecaprenol + UDP-N-acetyl-alpha-D-glucosamine <=> Undecaprenyl-diphospho-N-acetylmuramoyl-(N-acetylglucosamine)-L-alanyl-gamma-D-glutamyl-L-lysyl-D-alanyl-D-alanine + UDP (R05662, EC 2.4.1.227). Catalysed by UDP-N-acetylglucosamine--N-acetylmuramyl-(pentapeptide) pyrophosphoryl-undecaprenol N-acetylglucosamine transferase: murG.
  Undecaprenyl-diphospho-N-acetylmuramoyl-(N-acetylglucosamine)-L-alanyl-gamma-D-glutamyl-L-lysyl-D-alanyl-D-alanine <=> Undecaprenyl-diphospho-N-acetylmuramoyl-(N-acetylglucosamine)-L-alanyl-D-isoglutaminyl-L-lysyl-D-alanyl-D-alanine. ATP + Undecaprenyl-diphospho-N-acetylmuramoyl-(N-acetylglucosamine)-L-alanyl-gamma-D-glutamyl-L-lysyl-D-alanyl-D-alanine + Ammonia <=> ADP + Orthophosphate + Undecaprenyl-diphospho-N-acetylmuramoyl-(N-acetylglucosamine)-L-alanyl-D-isoglutaminyl-L-lysyl-D-alanyl-D-alanine (R05030, EC 6.3.5.13). Catalysed by lipid II isoglutaminyl synthase (glutamine-hydrolysing): SSUD9_1485; lipid II isoglutaminyl synthase (glutamine-hydrolysing): SSUD9_1484.
  XTP <=> Xanthosine 5'-phosphate. XTP + H2O <=> Xanthosine 5'-phosphate + Diphosphate (R02720, EC 3.6.1.66). Catalysed by XTP/dITP diphosphohydrolase: SSUD9_1714.
  Pantetheine <=> Pantetheine 4'-phosphate. ATP + Pantetheine <=> ADP + Pantetheine 4'-phosphate (R02971, EC 2.7.1.33). Catalysed by type I pantothenate kinase: coaA.
  3-Mercaptolactate <=> Mercaptopyruvate. 3-Mercaptolactate + NAD+ <=> Mercaptopyruvate + NADH + H+ (R03104, EC 1.1.1.27). Catalysed by L-lactate dehydrogenase: ldh.
  UDP-N-acetylmuramoyl-L-alanine <=> UDP-N-acetylmuramate. ATP + UDP-N-acetylmuramate + L-Alanine <=> ADP + Orthophosphate + UDP-N-acetylmuramoyl-L-alanine (R03193, EC 6.3.2.8). Catalysed by UDP-N-acetylmuramate--alanine ligase: murC (SSUD9_1729).
  O-Acetyl-L-homoserine <=> L-Cystathionine. O-Acetyl-L-homoserine + L-Cysteine <=> L-Cystathionine + Acetate (R03217, EC 2.5.1.48). Catalysed by cystathionine gamma-synthase: SSUD9_1554.
  2',3'-Cyclic AMP <=> 3'-AMP. 2',3'-Cyclic AMP + H2O <=> 3'-AMP (R03537, EC 3.1.4.16). Catalysed by 2',3'-cyclic-nucleotide 2'-phosphodiesterase / 3'-nucleotidase: cpdB (SSUD9_2108); 2',3'-cyclic-nucleotide 2'-phosphodiesterase / 3'-nucleotidase / 5'-nucleotidase: sntC.
  3'-AMP <=> Adenosine. 3'-AMP + H2O <=> Adenosine + Orthophosphate (R01562, EC 3.1.3.6). Catalysed by 2',3'-cyclic-nucleotide 2'-phosphodiesterase / 3'-nucleotidase: cpdB; 2',3'-cyclic-nucleotide 2'-phosphodiesterase / 3'-nucleotidase / 5'-nucleotidase: sntC.
  2',3'-Cyclic UMP <=> 3'-UMP. 2',3'-Cyclic UMP + H2O <=> 3'-UMP (R03538, EC 3.1.4.16). Catalysed by 2',3'-cyclic-nucleotide 2'-phosphodiesterase / 3'-nucleotidase: cpdB; 2',3'-cyclic-nucleotide 2'-phosphodiesterase / 3'-nucleotidase / 5'-nucleotidase: sntC.
  3'-UMP <=> Uridine. 3'-UMP + H2O <=> Uridine + Orthophosphate (R01877, EC 3.1.3.6). Catalysed by 2',3'-cyclic-nucleotide 2'-phosphodiesterase / 3'-nucleotidase: cpdB; 2',3'-cyclic-nucleotide 2'-phosphodiesterase / 3'-nucleotidase / 5'-nucleotidase: sntC.
  Carbamate <=> Carbamoyl phosphate. ATP + Carbamate <=> ADP + Carbamoyl phosphate (R01395, EC 2.7.2.2, 6.3.5.5). Catalysed by carbamate kinase: SSUD9_0791; carbamoyl-phosphate synthase large subunit: carB; carbamoyl-phosphate synthase small subunit: carA.
  L-Selenocysteine <=> L-Alanine + Hydrogen selenide. L-Selenocysteine + Reduced acceptor <=> Hydrogen selenide + L-Alanine + Acceptor (R03599, EC 4.4.1.16). Catalysed by cysteine desulfurase / selenocysteine lyase: csdB (SSUD9_1901).
  Phylloquinone <=> Phylloquinol. Phylloquinone + NADH + H+ <=> Phylloquinol + NAD+ (R03816, EC 1.6.5.2). Catalysed by NAD(P)H dehydrogenase (quinone): SSUD9_1628.
  Glutaminyl-tRNA <=> L-Glutamyl-tRNA(Gln). Glutaminyl-tRNA + L-Glutamate + Orthophosphate + ADP <=> L-Glutamyl-tRNA(Gln) + L-Glutamine + ATP + H2O (R03905, EC 6.3.5.7). Catalysed by aspartyl-tRNA(Asn)/glutamyl-tRNA(Gln) amidotransferase subunit A: gatA (SSUD9_0386); aspartyl-tRNA(Asn)/glutamyl-tRNA(Gln) amidotransferase subunit B: gatB (SSUD9_0385); aspartyl-tRNA(Asn)/glutamyl-tRNA(Gln) amidotransferase subunit C: gatC (SSUD9_0387).
  L-Glutamyl-tRNA(Gln) <=> L-Glutamate. ATP + L-Glutamate + tRNA(Gln) <=> AMP + Diphosphate + L-Glutamyl-tRNA(Gln) (R03651, EC 6.1.1.24). Catalysed by nondiscriminating glutamyl-tRNA synthetase: gltX.
  2',3'-Cyclic CMP <=> 3'-CMP. 2',3'-Cyclic CMP + H2O <=> 3'-CMP (R03929, EC 3.1.4.16). Catalysed by 2',3'-cyclic-nucleotide 2'-phosphodiesterase / 3'-nucleotidase: cpdB; 2',3'-cyclic-nucleotide 2'-phosphodiesterase / 3'-nucleotidase / 5'-nucleotidase: sntC.
  3'-CMP <=> Cytidine. 3'-CMP + H2O <=> Cytidine + Orthophosphate (R02370, EC 3.1.3.6). Catalysed by 2',3'-cyclic-nucleotide 2'-phosphodiesterase / 3'-nucleotidase: cpdB; 2',3'-cyclic-nucleotide 2'-phosphodiesterase / 3'-nucleotidase / 5'-nucleotidase: sntC.
  Globoside <=> alpha-D-Galactosyl-(1->4)-beta-D-galactosyl-(1->4)-beta-D-glucosyl-(1<->1)-ceramide. alpha-D-Galactosyl-(1->4)-beta-D-galactosyl-(1->4)-beta-D-glucosyl-(1<->1)-ceramide + N-Acetyl-D-galactosamine <=> Globoside + H2O (R04184, EC 3.2.1.52). Catalysed by hexosaminidase: SSUD9_0794.
  alpha-D-Galactosyl-(1->4)-beta-D-galactosyl-(1->4)-beta-D-glucosyl-(1<->1)-ceramide <=> Lactosylceramide. alpha-D-Galactosyl-(1->4)-beta-D-galactosyl-(1->4)-beta-D-glucosyl-(1<->1)-ceramide + H2O <=> D-Galactose + Lactosylceramide (R03618, EC 3.2.1.22). Catalysed by alpha-galactosidase: SSUD9_0177, SSUD9_1551.
  N-Acetyl-D-galactosaminyl-(N-acetylneuraminyl)-D-galactosyl-D-glucosylceramide <=> GM3. N-Acetyl-D-galactosaminyl-(N-acetylneuraminyl)-D-galactosyl-D-glucosylceramide + H2O <=> GM3 + N-Acetyl-D-galactosamine (R04586, EC 3.2.1.52). Catalysed by hexosaminidase: SSUD9_0794.
  L-Selenocysteine <=> L-Selenocystathionine. O-Phosphorylhomoserine + L-Selenocysteine <=> L-Selenocystathionine + Orthophosphate (R04944, EC 2.5.1.48). Catalysed by cystathionine gamma-synthase: SSUD9_1554.
  L-Selenocystathionine <=> Selenohomocysteine. L-Selenocystathionine + H2O <=> Selenohomocysteine + Ammonia + Pyruvate (R04941, EC 4.4.1.13). Catalysed by cysteine-S-conjugate beta-lyase: SSUD9_1553.
  Selenohomocysteine <=> L-Selenomethionine. Selenohomocysteine + 5-Methyltetrahydropteroyltri-L-glutamate <=> L-Selenomethionine + Tetrahydropteroyltri-L-glutamate (R09365, EC 2.1.1.14). Catalysed by 5-methyltetrahydropteroyltriglutamate--homocysteine methyltransferase: metE.
  L-Selenomethionine <=> Selenomethionyl-tRNA(Met). ATP + L-Selenomethionine + tRNA(Met) <=> AMP + Diphosphate + Selenomethionyl-tRNA(Met) (R04773, EC 6.1.1.10). Catalysed by methionyl-tRNA synthetase: metG (SSUD9_1404).
  L-Selenocysteine <=> L-Selenocystathionine. O-Succinyl-L-homoserine + L-Selenocysteine <=> L-Selenocystathionine + Succinate (R04946, EC 2.5.1.48). Catalysed by cystathionine gamma-synthase: SSUD9_1554.
  D-Urobilinogen <=> Bilirubin beta-diglucuronide. Bilirubin beta-diglucuronide + 2 H2O + 3 Reduced acceptor <=> D-Urobilinogen + 2 D-Glucuronate + 3 Acceptor (R04979, EC 3.2.1.31). Catalysed by beta-glucuronidase: uidA.
  GA2 <=> Lactosylceramide. GA2 + H2O <=> Lactosylceramide + N-Acetyl-D-galactosamine (R03492, EC 3.2.1.52). Catalysed by hexosaminidase: SSUD9_0794.
  2',3'-Cyclic GMP <=> Guanosine 3'-phosphate. 2',3'-Cyclic GMP + H2O <=> Guanosine 3'-phosphate (R05135, EC 3.1.4.16). Catalysed by 2',3'-cyclic-nucleotide 2'-phosphodiesterase / 3'-nucleotidase: cpdB; 2',3'-cyclic-nucleotide 2'-phosphodiesterase / 3'-nucleotidase / 5'-nucleotidase: sntC.
  Guanosine 3'-phosphate <=> Guanosine. Guanosine 3'-phosphate + H2O <=> Guanosine + Orthophosphate (R02148, EC 3.1.3.6). Catalysed by 2',3'-cyclic-nucleotide 2'-phosphodiesterase / 3'-nucleotidase: cpdB; 2',3'-cyclic-nucleotide 2'-phosphodiesterase / 3'-nucleotidase / 5'-nucleotidase: sntC.
  trans-3-Chloroallyl aldehyde <=> trans-3-Chloro-2-propene-1-ol. trans-3-Chloro-2-propene-1-ol + NAD+ <=> trans-3-Chloroallyl aldehyde + NADH + H+ (R05233, EC 1.1.1.1). Catalysed by acetaldehyde dehydrogenase / alcohol dehydrogenase: SSUD9_0306; alcohol dehydrogenase, propanol-preferring: adhP.
  cis-3-Chloroallyl aldehyde <=> cis-3-Chloro-2-propene-1-ol. cis-3-Chloro-2-propene-1-ol + NAD+ <=> cis-3-Chloroallyl aldehyde + NADH + H+ (R05234, EC 1.1.1.1). Catalysed by acetaldehyde dehydrogenase / alcohol dehydrogenase: SSUD9_0306; alcohol dehydrogenase, propanol-preferring: adhP.
  L-Allothreonine <=> Glycine. L-Allothreonine <=> Glycine + Acetaldehyde (R06171, EC 4.1.2.48). Catalysed by threonine aldolase: SSUD9_0924.
  (R)-Lipoate <=> Lipoyl-AMP. ATP + (R)-Lipoate <=> Diphosphate + Lipoyl-AMP (R07770, EC 6.3.1.20). Catalysed by lipoate---protein ligase: SSUD9_1839.
  N-Acetyl-D-galactosamine <=> N-Acetyl-D-galactosamine 6-phosphate. N-Acetyl-D-galactosamine + Protein N(pi)-phospho-L-histidine <=> N-Acetyl-D-galactosamine 6-phosphate + Protein histidine (R08366, EC 2.7.1.-). Catalysed by N-acetylgalactosamine PTS system EIIA component: SSUD9_1377; N-acetylgalactosamine PTS system EIIB component: agaV (SSUD9_1375); N-acetylgalactosamine PTS system EIIC component: SSUD9_1374; N-acetylgalactosamine PTS system EIID component: SSUD9_1373.
  D-Galactosamine <=> D-Galactosamine 6-phosphate. D-Galactosamine + Protein N(pi)-phospho-L-histidine <=> D-Galactosamine 6-phosphate + Protein histidine (R08367, EC 2.7.1.-). Catalysed by N-acetylgalactosamine PTS system EIIA component: SSUD9_1377.
  Maltose 6'-phosphate <=> Maltose. Maltose 6'-phosphate + H2O <=> Maltose + Orthophosphate (R10486, EC 3.1.3.90). Catalysed by maltose 6'-phosphate phosphatase: SSUD9_0414.
  Propane-1,2-diol <=> Hydroxyacetone. Propane-1,2-diol + NAD+ <=> Hydroxyacetone + NADH + H+ (R10717, EC 1.1.1.6). Catalysed by glycerol dehydrogenase: gldA.
  L-Allothreonine <=> L-2-Amino-3-oxobutanoic acid. L-Allothreonine + NADP+ <=> L-2-Amino-3-oxobutanoic acid + NADPH + H+ (R10851, EC 1.1.1.381). Catalysed by 3-hydroxy acid dehydrogenase / malonic semialdehyde reductase: SSUD9_1001.
  (S)-2-Aminobutanoate <=> 2-Oxobutanoate. (S)-2-Aminobutanoate + 2-Oxoglutarate <=> 2-Oxobutanoate + L-Glutamate (R10991, EC 2.6.1.42). Catalysed by branched-chain amino acid aminotransferase: SSUD9_0921.
  (S)-2-Aminobutanoate <=> gamma-L-Glutamyl-L-2-aminobutyrate. ATP + L-Glutamate + (S)-2-Aminobutanoate <=> ADP + Orthophosphate + gamma-L-Glutamyl-L-2-aminobutyrate (R10993, EC 6.3.2.2). Catalysed by glutamate---cysteine ligase: gshA.
  (R)-Lipoate <=> Enzyme N6-(lipoyl)lysine. ATP + (R)-Lipoate + [Lipoyl-carrier protein]-L-lysine <=> Protein N6-(lipoyl)lysine + AMP + Diphosphate (R11143, EC 6.3.1.20). Catalysed by lipoate---protein ligase: SSUD9_1839.
  Acyl-[acyl-carrier protein] <=> Acyl phosphate. Acyl-[acyl-carrier protein] + Orthophosphate <=> Acyl phosphate + Acyl-carrier protein (R12240, EC 2.3.1.274). Catalysed by phosphate acyltransferase: plsX (SSUD9_0026).
  (R)-Lipoate <=> Lipoylprotein. ATP + (R)-Lipoate + Glycine cleavage system H <=> Lipoylprotein + AMP + Diphosphate (R12433, EC 6.3.1.20). Catalysed by lipoate---protein ligase: SSUD9_1839.
  Dihydrolipoate <=> Dihydrolipoyl-AMP. ATP + Dihydrolipoate <=> Dihydrolipoyl-AMP + Diphosphate (R12434). Catalysed by lipoate---protein ligase: SSUD9_1839.
  Acyl-[acyl-carrier protein] + Malonyl-[acyl-carrier protein] <=> 3-Oxoacyl-[acyl-carrier protein] + CO2 + Acyl-carrier protein (R02768, EC 2.3.1.179). Catalysed by 3-oxoacyl-[acyl-carrier-protein] synthase II: fabF.

Other genes on the map:
  penA (SSUD9_0635): penicillin-binding protein 2b [K00687]
  atpB (SSUD9_1340): ATP synthase A chain [K02108]
  SSUD9_1339: F0F1-type ATP synthase, subunit b [K02109]
  SSUD9_1341: F0F1 ATP synthase subunit C [K02110]
  atpA (SSUD9_1337): ATP synthase alpha chain [K02111; EC 7.1.2.2, 7.2.2.1]
  SSUD9_1335: F0F1 ATP synthase subunit beta [K02112; EC 7.1.2.2, 7.2.2.1]
  atpH (SSUD9_1338): ATP synthase delta chain [K02113]
  atpC (SSUD9_1334): F0F1-type ATP synthase, epsilon subunit [K02114]
  SSUD9_1336: F0F1 ATP synthase subunit gamma [K02115]
  SSUD9_1203: RbsD or FucU transport [K02431; EC 5.1.3.29]
  SSUD9_0221: glucosamine/galactosamine-6-phosphate isomerase [K02564; EC 3.5.99.6]
  nagB (SSUD9_0798): glucosamine-6-phosphate isomerase [K02564; EC 3.5.99.6]
  pbp1B (SSUD9_0130): penicillin-binding protein 1B [K03693]
  SSUD9_1763: FAD-dependent pyridine nucleotide-disulfide oxidoreductase [K03885; EC 1.6.5.9]
  pbp1A (SSUD9_0430): penicillin-binding protein 1A [K05366; EC 2.4.99.28, 3.4.16.4]
  SSUD9_1896: Serine-type D-Ala-D-Ala carboxypeptidase [K07258; EC 3.4.16.4]
  SSUD9_0899: peptidase M15B and M15C DD-carboxypeptidase VanY/endolysin [K07260; EC 3.4.17.14]
  SSUD9_2007: penicillin-binding protein 2A [K12555; EC 2.4.99.28, 3.4.16.4]
  pbpX (SSUD9_1750): penicillin binding protein 2x [K12556]

Name of this pathway: Metabolic pathways - Streptococcus suis D9 (serotype 7)
KEGG pathway ssq01100

Modules complete in this genome:
  Valine/isoleucine biosynthesis, pyruvate => valine / 2-oxobutanoate => isoleucine (M00019)
  Serine biosynthesis, glycerate-3P => serine (M00020)
  Cysteine biosynthesis, serine => cysteine (M00021)
  C10-C20 isoprenoid biosynthesis, bacteria (M00364)
  De novo purine biosynthesis, PRPP + glutamine => IMP (M00048)
  Adenine ribonucleotide biosynthesis, IMP => ADP,ATP (M00049)
  Guanine ribonucleotide biosynthesis, IMP => GDP,GTP (M00050)
  Pyrimidine ribonucleotide biosynthesis, UMP => UDP/UTP,CDP/CTP (M00052)
  Deoxyribonucleotide biosynthesis, ADP/GDP/CDP/UDP => dATP/dGTP/dCTP/dUTP (M00053)
  C1-unit interconversion, prokaryotes (M00140)
  Citrate cycle, first carbon oxidation, oxaloacetate => 2-oxoglutarate (M00010)
  Glycolysis, core module involving three-carbon compounds (M00002)
  Pentose phosphate pathway (Pentose phosphate cycle) (M00004)
  PRPP biosynthesis, ribose-5P => PRPP (M00005)
  Pentose phosphate pathway, oxidative phase, glucose-6P => ribulose-5P (M00006)
  Glycolysis (Embden-Meyerhof pathway), glucose => pyruvate (M00001)
  Pentose phosphate pathway, non-oxidative phase, fructose-6P => ribose-5P (M00007)
  Proline biosynthesis, glutamate => proline (M00015)
  Methionine biosynthesis, aspartate => homoserine => methionine (M00017)
  Threonine biosynthesis, aspartate => homoserine => threonine (M00018)
  UDP-Glc biosynthesis, Glc => UDP-Glc (M00549)
  Ascorbate degradation, ascorbate => D-xylulose-5P (M00550)
  Galactose degradation, Leloir pathway, galactose => alpha-D-glucose-1P (M00632)
  UDP-Gal biosynthesis, Gal => UDP-Gal (M00554)
  Isoleucine biosynthesis, threonine => 2-oxobutanoate => isoleucine (M00570)
  F-type ATPase, prokaryotes and chloroplasts (M00157)
  Phosphate acetyltransferase-acetate kinase pathway, acetyl-CoA => acetate (M00579)
  Fatty acid biosynthesis, initiation (M00082)
  Fatty acid biosynthesis, elongation (M00083)
  Pyruvate oxidation, pyruvate => acetyl-CoA (M00307)
  Arginine biosynthesis, ornithine => arginine (M00844)
  Glycogen degradation, glycogen => glucose-6P (M00855)
  dTDP-L-Rha biosynthesis, Glc-1P => dTDP-L-Rha (M00793)
  Glycogen biosynthesis, glucose-1P => glycogen/starch (M00854)
  Pyrimidine deoxyribonucleotide biosynthesis, UDP => dTTP (M00938)
  UDP-GlcNAc biosynthesis, prokaryotes, Fru-6P => UDP-GlcNAc (M00909)
  UDP-MurNAc biosynthesis, Fru-6P => UDP-MurNAc (M00995)
  UDP-D-FucNAc4N biosynthesis, UDP-GlcNAc => UDP-D-FucNAc4N (M01037)
  UDP-Galf biosynthesis, UDP-Glc => UDP-Galf (M01004)

Related pathways:
  Glycolysis / Gluconeogenesis; Citrate cycle (TCA cycle); Pentose phosphate pathway; Pentose and glucuronate interconversions; Fructose and mannose metabolism; Galactose metabolism; Ascorbate and aldarate metabolism; Fatty acid biosynthesis; Fatty acid degradation; Mycolic acid biosynthesis; Ubiquinone and other terpenoid-quinone biosynthesis; Oxidative phosphorylation; Arginine biosynthesis; Purine metabolism; Pyrimidine metabolism; Alanine, aspartate and glutamate metabolism; Glycine, serine and threonine metabolism; Monobactam biosynthesis; Cysteine and methionine metabolism; Valine, leucine and isoleucine degradation; Valine, leucine and isoleucine biosynthesis; Lysine biosynthesis; Lysine degradation; Arginine and proline metabolism; Carbapenem biosynthesis; Tyrosine metabolism; Phenylalanine metabolism; Benzoate degradation; Tryptophan metabolism; Phenylalanine, tyrosine and tryptophan biosynthesis; Novobiocin biosynthesis; Taurine and hypotaurine metabolism; Selenocompound metabolism; Cyanoamino acid metabolism; D-Amino acid metabolism; Glutathione metabolism; Starch and sucrose metabolism; Other glycan degradation; Amino sugar and nucleotide sugar metabolism; Streptomycin biosynthesis; Polyketide sugar unit biosynthesis; Acarbose and validamycin biosynthesis; Biosynthesis of various nucleotide sugars; O-Antigen repeat unit biosynthesis; Exopolysaccharide biosynthesis; Peptidoglycan biosynthesis; Teichoic acid biosynthesis; Glycerolipid metabolism; Inositol phosphate metabolism; Glycerophospholipid metabolism; Sphingolipid metabolism; Pyruvate metabolism; Chloroalkane and chloroalkene degradation; Naphthalene degradation; Aminobenzoate degradation; Glyoxylate and dicarboxylate metabolism; Propanoate metabolism; Styrene degradation; Butanoate metabolism; C5-Branched dibasic acid metabolism; One carbon pool by folate; Methane metabolism; Carbon fixation by Calvin cycle; Other carbon fixation pathways; Thiamine metabolism; Riboflavin metabolism; Vitamin B6 metabolism; Nicotinate and nicotinamide metabolism; Pantothenate and CoA biosynthesis; Biotin metabolism; Lipoic acid metabolism; Folate biosynthesis; Terpenoid backbone biosynthesis; Nitrogen metabolism; Sulfur metabolism
